Deoxyribose and Deoxynucleoside Catabolism in Listeria monocytogenes EGD
Subsystem of Listeria monocytogenes EGD-e SEED model (ModelSEED/ProjectNotebooks), a genome-scale metabolic model of Listeria monocytogenes EGD. It holds 5 reactions and 4 genes.

1. Deoxyadenosine:orthophosphate ribosyltransferase, EC 2.4.2.1
   Phosphate + H+ + Deoxyadenosine ⇌ Adenine + deoxyribose-1-phosphate  (cytosol)
   Genes: peg.1848 or peg.1944

2. 2-Deoxy-D-ribose 1-phosphate 1,5-phosphomutase, EC 5.4.2.7
   deoxyribose-1-phosphate ⇌ deoxyribose-5-phosphate  (cytosol)
   Genes: peg.1945

3. 2-Deoxy-D-ribose-5-phosphate acetaldehyde-lyase, EC 4.1.2.4
   deoxyribose-5-phosphate ⇌ Acetaldehyde + Glyceraldehyde3-phosphate  (cytosol)
   Genes: peg.1986

4. Deoxyguanosine:orthophosphate ribosyltransferase, EC 2.4.2.1
   Phosphate + H+ + Deoxyguanosine ⇌ Guanine + deoxyribose-1-phosphate  (cytosol)
   Genes: peg.1848 or peg.1944

5. D-Ribose 1,5-phosphomutase, EC 5.4.2.2
   Ribose 1-phosphate ⇌ ribose-5-phosphate  (cytosol)
   Genes: peg.1945

Genes: peg.1848, peg.1944, peg.1945, peg.1986